A KEGG organism pathway
Organism: Mycolicibacterium smegmatis INHR2 (Prokaryotes > Bacteria > Actinomycetota > Mycolicibacterium)
Derived from the reference map by orthology, which does not show that the pathway is active here.

[Reaction sequence 1]
(1) D-Glucose 1-phosphate => dTDP-glucose. dTTP + D-Glucose 1-phosphate <=> Diphosphate + dTDP-glucose (R02328, EC 2.7.7.24). Catalysed by glucose-1-phosphate thymidylyltransferase: LI98_29590, LI98_01925.
(2) dTDP-glucose => dTDP-4-oxo-6-deoxy-D-glucose. dTDP-glucose <=> dTDP-4-oxo-6-deoxy-D-glucose + H2O (R06513, EC 4.2.1.46). Catalysed by dTDP-glucose 4,6-dehydratase: LI98_07555.
(3) dTDP-4-oxo-6-deoxy-D-glucose <=> dTDP-4-dehydro-beta-L-rhamnose (R06514, EC 5.1.3.13). Catalysed by dTDP-4-dehydrorhamnose 3,5-epimerase: LI98_29555, LI98_07550.
(4) dTDP-4-dehydro-beta-L-rhamnose => dTDP-L-rhamnose. dTDP-L-rhamnose + NADP+ <=> dTDP-4-dehydro-beta-L-rhamnose + NADPH + H+ (R02777, EC 1.1.1.133). Catalysed by dTDP-4-dehydrorhamnose reductase: LI98_09100.

[Further reactions]
- D-Glucose 1-phosphate <=> D-Glucose 6-phosphate (R08639, EC 5.4.2.2). Catalysed by phosphoglucomutase: LI98_10640.
- D-Glucose 6-phosphate <=> 1D-myo-Inositol 3-phosphate (R07324, EC 5.5.1.4). Catalysed by myo-inositol-1-phosphate synthase: LI98_34125.
- 1D-myo-Inositol 3-phosphate => myo-Inositol. 1D-myo-Inositol 3-phosphate + H2O <=> myo-Inositol + Orthophosphate (R01187, EC 3.1.3.25). Catalysed by myo-inositol-1(or 4)-monophosphatase: LI98_13735, LI98_15505, LI98_15970.
- myo-Inositol => 2,4,6/3,5-Pentahydroxycyclohexanone. myo-Inositol + NAD+ <=> 2,4,6/3,5-Pentahydroxycyclohexanone + NADH + H+ (R01183, EC 1.1.1.18). Catalysed by myo-inositol 2-dehydrogenase / D-chiro-inositol 1-dehydrogenase: LI98_23085, LI98_23010.
- D-Glucose => D-Glucose 6-phosphate. ATP + D-Glucose <=> ADP + D-Glucose 6-phosphate (R00299, EC 2.7.1.2). Catalysed by glucokinase: LI98_06795.

This pathway is Streptomycin biosynthesis - Mycolicibacterium smegmatis INHR2.
KEGG pathway msh00521
Class: Metabolism > Biosynthesis of other secondary metabolites

[Modules complete in this genome]
- dTDP-L-Rha biosynthesis, Glc-1P => dTDP-L-Rha (M00793)
